Transport, extracellular in Neisseria mucosa ATCC 25996
Subsystem of AGORA 1.03 Neisseria mucosa ATCC 25996, a genome-scale metabolic model of Neisseria mucosa ATCC 25996. It holds 158 reactions and 60 genes.

- 2-Demethylmenaquinone 8 [extracellular space] + ATP [cytosol] + H2O [cytosol] => 2-Demethylmenaquinone 8 [cytosol] + ADP [cytosol] + H+ [cytosol] + phosphate [cytosol]. 2-Demethylmenaquinone 8 uptake via ABC transporter, no gene assigned.
- 2-Oxobutanoate [extracellular space] + H+ [extracellular space] <=> 2-Oxobutanoate [cytosol] + H+ [cytosol]. 2-Oxobutanoate transport via proton symport, reversible, no gene assigned.
- L-dopa [extracellular space] + H+ [extracellular space] => L-dopa [cytosol] + H+ [cytosol]. L-Dopa transport in via proton symport, no gene assigned.
- 5-hydroxy-L-tryptophan [extracellular space] + H+ [extracellular space] => 5-hydroxy-L-tryptophan [cytosol] + H+ [cytosol]. L-Dopa transport in via proton symport, no gene assigned.
- acetaldehyde [extracellular space] <=> acetaldehyde [cytosol]. Acetaldehyde Reversible Transport, no gene assigned.
- N-acetyl-D-glucosamine [extracellular space] + Phosphoenolpyruvate [cytosol] => N-acetyl-D-glucosamine 6-phosphate(2-) [cytosol] + pyruvate [cytosol]. N-Acetyl-D-glucosamine transport via PEP:Pyr PTS, encoded by unknown genes and g.2185.peg.648 and unknown gene.
- acetate [extracellular space] <=> acetate [cytosol]. acetate transporter, no gene assigned.
- Adenine [extracellular space] + H+ [extracellular space] <=> Adenine [cytosol] + H+ [cytosol]. adenine transport in via proton symport, reversible, no gene assigned.
- Adenosine [extracellular space] + H+ [extracellular space] <=> Adenosine [cytosol] + H+ [cytosol]. Adenosine Transport Cnt3, no gene assigned.
- 2-Oxoglutarate [extracellular space] + H+ [extracellular space] <=> 2-Oxoglutarate [cytosol] + H+ [cytosol]. 2-oxoglutarate reversible transport via symport, encoded by g.2185.peg.2348.
- L-alanyl-L-aspartate [extracellular space] + ATP [cytosol] + H2O [cytosol] => ADP [cytosol] + L-alanyl-L-aspartate [cytosol] + H+ [cytosol] + phosphate [cytosol]. L-alanyl-L-aspartate transport via ABC system, encoded by (g.2185.peg.2688 or g.2185.peg.2200) or g.2185.peg.2308 or g.2185.peg.2551.
- L-alanyl-L-glutamine [extracellular space] + ATP [cytosol] + H2O [cytosol] => ADP [cytosol] + L-alanyl-L-glutamine [cytosol] + H+ [cytosol] + phosphate [cytosol]. L-alanyl-L-glutamine transport via ABC system, encoded by (g.2185.peg.2688 or g.2185.peg.2200) or g.2185.peg.2308 or g.2185.peg.2551.
- L-alanyl-L-glutamate [extracellular space] + ATP [cytosol] + H2O [cytosol] => ADP [cytosol] + L-alanyl-L-glutamate [cytosol] + H+ [cytosol] + phosphate [cytosol]. L-alanyl-L-glutamate transport via ABC system, encoded by (g.2185.peg.2688 or g.2185.peg.2200) or g.2185.peg.2308 or g.2185.peg.2551.
- L-alanylglycine [extracellular space] + ATP [cytosol] + H2O [cytosol] => ADP [cytosol] + L-alanylglycine [cytosol] + H+ [cytosol] + phosphate [cytosol]. L-alanylglycine transport via ABC system, encoded by (g.2185.peg.2688 or g.2185.peg.2200) or g.2185.peg.2308 or g.2185.peg.2551.
- L-alanyl-L-histidine [extracellular space] + ATP [cytosol] + H2O [cytosol] => ADP [cytosol] + L-alanyl-L-histidine [cytosol] + H+ [cytosol] + phosphate [cytosol]. L-alanyl-L-histidine transport via ABC system, encoded by (g.2185.peg.2688 or g.2185.peg.2200) or g.2185.peg.2308 or g.2185.peg.2551.
- L-alanyl-L-leucine [extracellular space] + ATP [cytosol] + H2O [cytosol] => ADP [cytosol] + L-alanyl-L-leucine [cytosol] + H+ [cytosol] + phosphate [cytosol]. L-alanyl-L-leucine transport via ABC system, encoded by (g.2185.peg.2688 or g.2185.peg.2200) or g.2185.peg.2308 or g.2185.peg.2551.
- L-alanyl-L-threonine [extracellular space] + ATP [cytosol] + H2O [cytosol] => ADP [cytosol] + L-alanyl-L-threonine [cytosol] + H+ [cytosol] + phosphate [cytosol]. L-alanyl-L-threonine transport via ABC system, encoded by (g.2185.peg.2200 or g.2185.peg.2688) or g.2185.peg.2308 or g.2185.peg.2551.
- L-alanine [extracellular space] + H+ [extracellular space] <=> L-alanine [cytosol] + H+ [cytosol]. L-Alanine Reversible Transport via Proton Symport, no gene assigned.
- L-alanine [extracellular space] + Sodium [extracellular space] <=> L-alanine [cytosol] + Sodium [cytosol]. Alanine-Sodium symporter, encoded by g.2185.peg.282.
- Arbutin [extracellular space] + Phosphoenolpyruvate [cytosol] => Arbutin 6-phosphate [cytosol] + pyruvate [cytosol]. arbutin transport via PEP:Pyr PTS, encoded by g.2185.peg.648 and unknown genes.
- L-asparagine [extracellular space] + H+ [extracellular space] <=> L-asparagine [cytosol] + H+ [cytosol]. L-asparagine reversible transport via proton symport, encoded by g.2185.peg.209.
- L-aspartate(1-) [extracellular space] + H+ [extracellular space] <=> L-aspartate(1-) [cytosol] + H+ [cytosol]. L-aspartate reversible transport via proton symport, encoded by g.2185.peg.209 and unknown gene.
- calcium(2+) [extracellular space] + H+ [cytosol] => calcium(2+) [cytosol] + H+ [extracellular space]. Calcium transport via proton antiport, irreversible, encoded by unknown gene.
- ATP [cytosol] + L-cysteinylglycine [extracellular space] + H2O [cytosol] => ADP [cytosol] + L-cysteinylglycine [cytosol] + H+ [cytosol] + phosphate [cytosol]. L-cysteinylglycine transport via ABC system, encoded by (g.2185.peg.2200 or g.2185.peg.2688) or g.2185.peg.2308 or g.2185.peg.2551.
- Choline [extracellular space] + H+ [extracellular space] <=> Choline [cytosol] + H+ [cytosol]. choline transport via proton symport, reversible, encoded by g.2185.peg.210.
- CO2 [extracellular space] <=> CO2 [cytosol]. CO2 Transporter via Diffusion, encoded by unknown gene.
- Co2+ [cytosol] <=> Co2+ [extracellular space]. cobalt transport in/out via permease (no H+), encoded by g.2185.peg.1066.
- cytosine [extracellular space] + H+ [extracellular space] => cytosine [cytosol] + H+ [cytosol]. cytosine transport in via proton symport, no gene assigned.
- L-cysteine [extracellular space] + H+ [extracellular space] <=> L-cysteine [cytosol] + H+ [cytosol]. L-cysteine reversible transport via proton symport, no gene assigned.
- Cytidine [extracellular space] + H+ [extracellular space] <=> Cytidine [cytosol] + H+ [cytosol]. Cytidine Transport in via Proton Symport, Reversible, no gene assigned.
- ATP [cytosol] + Cu2+ [extracellular space] + H2O [cytosol] => ADP [cytosol] + Cu2+ [cytosol] + H+ [cytosol] + phosphate [cytosol]. Copper transport via ABC system (EC 3.6.3.4), encoded by unknown gene.
- 2-deoxyadenosine [extracellular space] + H+ [extracellular space] <=> 2-deoxyadenosine [cytosol] + H+ [cytosol]. deoxyadenosine transport in via proton symport reversible, no gene assigned.
- meso-2,6-Diaminoheptanedioate [extracellular space] + ATP [cytosol] + H2O [cytosol] => meso-2,6-Diaminoheptanedioate [cytosol] + ADP [cytosol] + H+ [cytosol] + phosphate [cytosol]. M-diaminopimelic acid ABC transport, encoded by unknown gene.
- Deoxyguanosine [extracellular space] + H+ [extracellular space] <=> Deoxyguanosine [cytosol] + H+ [cytosol]. Deoxyguanosine transport via proton symport reversible, no gene assigned.
- dopaminium(1+) [cytosol] + H+ [cytosol] => dopaminium(1+) [extracellular space] + H+ [extracellular space]. Dopamine transport out via proton symport, no gene assigned.
- H+ [extracellular space] + (R)-lactate [extracellular space] <=> H+ [cytosol] + (R)-lactate [cytosol]. D-Lactate Transport via Proton Symport, no gene assigned.
- ethanol [extracellular space] <=> ethanol [cytosol]. Ethanol Reversible Transport, no gene assigned.
- ATP [cytosol] + Fe2+ [extracellular space] + H2O [cytosol] => ADP [cytosol] + Fe2+ [cytosol] + H+ [cytosol] + phosphate [cytosol]. iron (II) transport via ABC system, encoded by g.2185.peg.622.
- ATP [cytosol] + Fe3+ [extracellular space] + H2O [cytosol] => ADP [cytosol] + Fe3+ [cytosol] + H+ [cytosol] + phosphate [cytosol]. iron (III) transport via ABC system (EC 3.6.3.30), encoded by unknown gene.
- Fe3+ [extracellular space] => Fe3+ [cytosol]. iron III transport, encoded by g.2185.peg.162 and g.2185.peg.15.
- ATP [cytosol] + 2 Citrate [extracellular space] + Fe3+ [extracellular space] + H2O [cytosol] => ADP [cytosol] + 2 Citrate [cytosol] + Fe3+ [cytosol] + H+ [cytosol] + phosphate [cytosol]. iron (III) dicitrate transport via ABC system, encoded by g.2185.peg.371 or (g.2185.peg.1478 or g.2185.peg.887).
- Formate [extracellular space] + H+ [extracellular space] <=> Formate [cytosol] + H+ [cytosol]. formate transport in via proton symport, encoded by g.2185.peg.874.
- D-Fructose [extracellular space] + Phosphoenolpyruvate [cytosol] => D-Fructose 1-phosphate [cytosol] + pyruvate [cytosol]. D-fructose transport via PEP:Pyr PTS, encoded by unknown genes and g.2185.peg.648 and unknown genes.
- Fumarate [extracellular space] + H+ [extracellular space] <=> Fumarate [cytosol] + H+ [cytosol]. fumarate reversible transport via symport, encoded by g.2185.peg.209.
- galactitol [extracellular space] + Phosphoenolpyruvate [cytosol] => Galactitol 1-phosphate [cytosol] + pyruvate [cytosol]. Galactitol transport via PEP:Pyr PTS, encoded by unknown gene and g.2185.peg.648 and unknown genes.
- D-Galactose [extracellular space] + 2 H+ [extracellular space] <=> D-Galactose [cytosol] + 2 H+ [cytosol]. D-Galactose Transport via Proton Symport, encoded by g.2185.peg.1226.
- D-Glucosamine [extracellular space] + Phosphoenolpyruvate [cytosol] => D-Glucosamine 6-phosphate [cytosol] + pyruvate [cytosol]. D-glucosamine transport via PEP:Pyr PTS, encoded by unknown gene and g.2185.peg.648.
- glycolaldehyde [extracellular space] <=> glycolaldehyde [cytosol]. Glycoaldehydye reversible transport, no gene assigned.
- ATP [cytosol] + D-glucose [extracellular space] + H2O [cytosol] => ADP [cytosol] + D-glucose [cytosol] + H+ [cytosol] + phosphate [cytosol]. D-glucose transport via ABC system (EC 3.6.3.17), no gene assigned.
- D-glucose [extracellular space] + Phosphoenolpyruvate [cytosol] => D-Glucose 6-phosphate [cytosol] + pyruvate [cytosol]. D-glucose transport via PEP:Pyr PTS, encoded by g.2185.peg.648 and unknown genes.
- D-glucose [extracellular space] + H+ [extracellular space] => D-glucose [cytosol] + H+ [cytosol]. D-glucose transport in via proton symport, encoded by g.2185.peg.1226.
- ATP [cytosol] + L-glutamine [extracellular space] + H2O [cytosol] => ADP [cytosol] + L-glutamine [cytosol] + H+ [cytosol] + phosphate [cytosol]. L-glutamine transport via ABC system (EC 3.6.3.21), encoded by g.2185.peg.1366 and unknown genes.
- L-glutamine [extracellular space] + H+ [extracellular space] <=> L-glutamine [cytosol] + H+ [cytosol]. L-glutamine reversible transport via proton symport, no gene assigned.
- L-glutamate(1-) [extracellular space] + H+ [extracellular space] <=> L-glutamate(1-) [cytosol] + H+ [cytosol]. L-glutamate transport via proton symport, reversible, no gene assigned.
- ATP [cytosol] + Glycyl-L-asparagine [extracellular space] + H2O [cytosol] => ADP [cytosol] + Glycyl-L-asparagine [cytosol] + H+ [cytosol] + phosphate [cytosol]. Glycyl-L-asparagine transport via ABC system, encoded by (g.2185.peg.2200 or g.2185.peg.2688) or g.2185.peg.2308 or g.2185.peg.2551.
- ATP [cytosol] + Glycyl-L-aspartate [extracellular space] + H2O [cytosol] => ADP [cytosol] + Glycyl-L-aspartate [cytosol] + H+ [cytosol] + phosphate [cytosol]. Glycyl-L-aspartate transport via ABC system, encoded by (g.2185.peg.2200 or g.2185.peg.2688) or g.2185.peg.2308 or g.2185.peg.2551.
- ATP [cytosol] + glycine betaine [extracellular space] + H2O [cytosol] => ADP [cytosol] + glycine betaine [cytosol] + H+ [cytosol] + phosphate [cytosol]. Glycine betaine transport via ABC system, encoded by g.2185.peg.2496 or g.2185.peg.1095.
- glycolate [extracellular space] + H+ [extracellular space] <=> glycolate [cytosol] + H+ [cytosol]. glycolate transport via proton symport, reversible, no gene assigned.
- ATP [cytosol] + Gly-Cys [extracellular space] + H2O [cytosol] => ADP [cytosol] + Gly-Cys [cytosol] + H+ [cytosol] + phosphate [cytosol]. Gly-Cys ABC transporter, encoded by (g.2185.peg.2688 or g.2185.peg.2200) or g.2185.peg.2308 or g.2185.peg.2551.
- Glycerol [cytosol] <=> Glycerol [extracellular space]. Glycerol Transport via Channel, no gene assigned.
- ATP [cytosol] + Glycyl-L-glutamine [extracellular space] + H2O [cytosol] => ADP [cytosol] + Glycyl-L-glutamine [cytosol] + H+ [cytosol] + phosphate [cytosol]. Glycyl-L-glutamine transport via ABC system, encoded by (g.2185.peg.2200 or g.2185.peg.2688) or g.2185.peg.2308 or g.2185.peg.2551.
- ATP [cytosol] + Glycyl-L-glutamate [extracellular space] + H2O [cytosol] => ADP [cytosol] + Glycyl-L-glutamate [cytosol] + H+ [cytosol] + phosphate [cytosol]. Glycyl-L-glutamate transport via ABC system, encoded by (g.2185.peg.2688 or g.2185.peg.2200) or g.2185.peg.2308 or g.2185.peg.2551.
- Glycylleucine [extracellular space] + H+ [extracellular space] => Glycylleucine [cytosol] + H+ [cytosol]. Transport of Glycylleucine by the Apical Pept1 Amino Acid Transporters, encoded by (g.2185.peg.2200 or g.2185.peg.2688) or g.2185.peg.2308 or g.2185.peg.2551.
- ATP [cytosol] + Glycyl-L-methionine [extracellular space] + H2O [cytosol] => ADP [cytosol] + Glycyl-L-methionine [cytosol] + H+ [cytosol] + phosphate [cytosol]. Glycyl-L-methionine transport via ABC system, encoded by (g.2185.peg.2688 or g.2185.peg.2200) or g.2185.peg.2308 or g.2185.peg.2551.
- ATP [cytosol] + Glycylphenylalanine [extracellular space] + H2O [cytosol] => ADP [cytosol] + Glycylphenylalanine [cytosol] + H+ [cytosol] + phosphate [cytosol]. Glycyl-L-phenylalanine transport via ABC system, encoded by (g.2185.peg.2688 or g.2185.peg.2200) or g.2185.peg.2308 or g.2185.peg.2551.
- ATP [cytosol] + Glycylproline [extracellular space] + H2O [cytosol] => ADP [cytosol] + Glycylproline [cytosol] + H+ [cytosol] + phosphate [cytosol]. Glycyl-L-proline transport via ABC system, encoded by (g.2185.peg.2688 or g.2185.peg.2200) or g.2185.peg.2308 or g.2185.peg.2551.
- ATP [cytosol] + Glycyl-L-tyrosine [extracellular space] + H2O [cytosol] => ADP [cytosol] + Glycyl-L-tyrosine [cytosol] + H+ [cytosol] + phosphate [cytosol]. Glycyl-L-tyrosine transport via ABC system, encoded by (g.2185.peg.2200 or g.2185.peg.2688) or g.2185.peg.2308 or g.2185.peg.2551.
- Glycine [extracellular space] + Sodium [extracellular space] <=> Glycine [cytosol] + Sodium [cytosol]. glycine reversible transport via sodium symport, encoded by g.2185.peg.1747.
- Reduced glutathione [extracellular space] => Reduced glutathione [cytosol]. glutathione transport, no gene assigned.
- Guanine [extracellular space] <=> Guanine [cytosol]. Transport of Guanine, no gene assigned.
- Guanine [extracellular space] + H+ [extracellular space] => Guanine [cytosol] + H+ [cytosol]. guanine transport in via proton symport, no gene assigned.
- H2O [extracellular space] <=> H2O [cytosol]. H2O Transport via Diffusion, encoded by unknown gene.
- Hydrogen sulfide [extracellular space] <=> Hydrogen sulfide [cytosol]. h2s transport (diffusion), no gene assigned.
- H+ [extracellular space] + Hexadecanoate (n-C16:0) [extracellular space] => H+ [cytosol] + Hexadecanoate (n-C16:0) [cytosol]. Hexadecanoate transport via proton symport, encoded by g.2185.peg.30.
- ATP [cytosol] + H2O [cytosol] + Protoheme [extracellular space] => ADP [cytosol] + H+ [cytosol] + Protoheme [cytosol] + phosphate [cytosol]. Heme transport via ABC system (EC 3.6.3.41), no gene assigned.
- H+ [cytosol] + histamium [cytosol] => H+ [extracellular space] + histamium [extracellular space]. Histamine transport out via proton symport, no gene assigned.
- H+ [extracellular space] + L-histidine [extracellular space] <=> H+ [cytosol] + L-histidine [cytosol]. L-histidine reversible transport via proton symport, no gene assigned.
- Hypoxanthine [extracellular space] => Hypoxanthine [cytosol]. Hypoxanthine transport irreversible, encoded by g.2185.peg.1139.
- H+ [extracellular space] + L-isoleucine [extracellular space] <=> H+ [cytosol] + L-isoleucine [cytosol]. L-isoleucine reversible transport via proton symport, encoded by g.2185.peg.1626.
- H+ [extracellular space] + L-leucine [extracellular space] <=> H+ [cytosol] + L-leucine [cytosol]. L-leucine reversible transport via proton symport, encoded by g.2185.peg.1626.
- H+ [extracellular space] + L-lysinium(1+) [extracellular space] <=> H+ [cytosol] + L-lysinium(1+) [cytosol]. L-lysine reversible transport via proton symport, no gene assigned.
- H+ [extracellular space] + (S)-lactate [extracellular space] <=> H+ [cytosol] + (S)-lactate [cytosol]. L-Lactate Reversible Transport via Proton Symport, encoded by g.2185.peg.52 or g.2185.peg.2665.
- (S)-malate(2-) [extracellular space] + Sodium [extracellular space] <=> (S)-malate(2-) [cytosol] + Sodium [cytosol]. na1[c]/malate symporter, encoded by g.2185.peg.2348.
- Maltose [extracellular space] + Phosphoenolpyruvate [cytosol] => Maltose 6-phosphate [cytosol] + pyruvate [cytosol]. maltose transport via PEP:Pyr PTS, encoded by unknown genes and g.2185.peg.648 and unknown gene.
- H+ [extracellular space] + (S)-malate(2-) [extracellular space] => H+ [cytosol] + (S)-malate(2-) [cytosol]. L malate transport in via proton symport, encoded by g.2185.peg.209 or g.2185.peg.2348.
- D-Mannose [extracellular space] + Phosphoenolpyruvate [cytosol] => D-Mannose 6-phosphate [cytosol] + pyruvate [cytosol]. D-mannose transport via PEP:Pyr PTS, encoded by g.2185.peg.648 and unknown genes.
- ATP [cytosol] + H2O [cytosol] + L-methionyl-L-alanine [extracellular space] => ADP [cytosol] + H+ [cytosol] + L-methionyl-L-alanine [cytosol] + phosphate [cytosol]. L-methionyl-L-alanine transport via ABC system, encoded by (g.2185.peg.2200 or g.2185.peg.2688) or g.2185.peg.2308 or g.2185.peg.2551.
- ATP [cytosol] + H2O [cytosol] + D-Methionine [extracellular space] => ADP [cytosol] + H+ [cytosol] + D-Methionine [cytosol] + phosphate [cytosol]. D-methionine transport via ABC system, encoded by unknown gene and g.2185.peg.142 and g.2185.peg.933.
- ATP [cytosol] + H2O [cytosol] + L-Methionine Sulfoxide [extracellular space] => ADP [cytosol] + H+ [cytosol] + L-Methionine Sulfoxide [cytosol] + phosphate [cytosol]. L-methionine S-oxide transport via ABC system, encoded by unknown gene and g.2185.peg.933 and g.2185.peg.142.
- L-Methionine Sulfoxide + Reduced thioredoxin <=> H2O + L-methionine + Oxidized thioredoxin in the cytosol. L-methionine-S-oxide reductase, reversible, encoded by g.2185.peg.2132.
- H+ [extracellular space] + L-methionine [extracellular space] <=> H+ [cytosol] + L-methionine [cytosol]. L-methionine reversible transport via proton symport, no gene assigned.
- ATP [cytosol] + H2O [cytosol] + L-methionine-R-sulfoxide [extracellular space] => ADP [cytosol] + H+ [cytosol] + L-methionine-R-sulfoxide [cytosol] + phosphate [cytosol]. L-methionine R-oxide transport via ABC system, encoded by unknown gene and g.2185.peg.142 and g.2185.peg.933.
- ATP [cytosol] + H2O [cytosol] + L-methionine [extracellular space] => ADP [cytosol] + H+ [cytosol] + L-methionine [cytosol] + phosphate [cytosol]. L-methionine transport via ABC system, encoded by g.2185.peg.933 and unknown gene and g.2185.peg.142.
- Menaquinone 8 [cytosol] <=> Menaquinone 8 [extracellular space]. Menaquinone Secretion/ Uptake (Menaquinone 8), no gene assigned.
- D-Mannitol [extracellular space] + Phosphoenolpyruvate [cytosol] => D-Mannitol 1-phosphate [cytosol] + pyruvate [cytosol]. mannitol transport via PEP:Pyr PTS, encoded by unknown genes and g.2185.peg.648.
- H+ [extracellular space] + Mn2+ [extracellular space] => H+ [cytosol] + Mn2+ [cytosol]. manganese transport in via proton symport, encoded by unknown gene.
- Nitrous oxide [extracellular space] <=> Nitrous oxide [cytosol]. Nitrous oxide transport, diffusion, no gene assigned.
- Nitrogen [extracellular space] <=> Nitrogen [cytosol]. Nitrogen transport, diffusion, no gene assigned.
- H+ [cytosol] + Nicotinate [cytosol] <=> H+ [extracellular space] + Nicotinate [extracellular space]. Nicotinic acid transport by proton symport reversible, no gene assigned.
- H+ [extracellular space] + Sodium [cytosol] => H+ [cytosol] + Sodium [extracellular space]. sodium transport out via proton antiport, encoded by g.2185.peg.2029 or (g.2185.peg.2029 and unknown gene).
- Ammonium [extracellular space] <=> Ammonium [cytosol]. Transport of Ammonium ion, no gene assigned.
- NMN [extracellular space] => NMN [cytosol]. NMN permease, encoded by g.2185.peg.1462.
- H+ [extracellular space] + Nitrite [extracellular space] <=> H+ [cytosol] + Nitrite [cytosol]. nitrite transport in via proton symport, reversible, encoded by g.2185.peg.1432 or g.2185.peg.1255.
- ATP [cytosol] + H2O [cytosol] + Nitrate [extracellular space] => ADP [cytosol] + H+ [cytosol] + Nitrate [cytosol] + phosphate [cytosol]. nitrate transport via ABC system, encoded by g.2185.peg.706.
- H+ [extracellular space] + Nitrate [extracellular space] => H+ [cytosol] + Nitrate [cytosol]. nitrate transport in via proton symport, encoded by g.2185.peg.1255 or g.2185.peg.1432.
- O2 [extracellular space] <=> O2 [cytosol]. O2 Transport (Diffusion), encoded by unknown gene.
- H+ [extracellular space] + octadecanoate (n-C18:0) [extracellular space] => H+ [cytosol] + octadecanoate (n-C18:0) [cytosol]. Octadecanoate transport via proton symport, encoded by g.2185.peg.30.
- octadecenoate (n-C18:1) [extracellular space] <=> octadecenoate (n-C18:1) [cytosol]. Fatty Acid Transport via Diffusion, no gene assigned.
- H+ [extracellular space] + Ornithine [extracellular space] <=> H+ [cytosol] + Ornithine [cytosol]. orntithine reversible transport in via proton symport, no gene assigned.
- H+ [extracellular space] + L-phenylalanine [extracellular space] <=> H+ [cytosol] + L-phenylalanine [cytosol]. L-phenylalanine reversible transport via proton symport, no gene assigned.
- ATP [cytosol] + H2O [cytosol] + phosphate [extracellular space] => ADP [cytosol] + H+ [cytosol] + 2 phosphate [cytosol]. phosphate transport via ABC system (EC 3.6.3.27), no gene assigned.
- H+ [extracellular space] + phosphate [extracellular space] <=> H+ [cytosol] + phosphate [cytosol]. Transport of Orthophosphate, encoded by g.2185.peg.2597.
- H+ [cytosol] + Diphosphate [cytosol] => H+ [extracellular space] + Diphosphate [extracellular space]. Diphosphate export via proton symport, encoded by g.2185.peg.2597.
- ATP [cytosol] + H2O [cytosol] + L-proline [extracellular space] => ADP [cytosol] + H+ [cytosol] + phosphate [cytosol] + L-proline [cytosol]. L-proline transport via ABC system, encoded by g.2185.peg.2496 or g.2185.peg.1095.
- H+ [extracellular space] + L-proline [extracellular space] <=> H+ [cytosol] + L-proline [cytosol]. L-Proline Reversible Transport via Proton Symport, no gene assigned.
- Sodium [extracellular space] + L-proline [extracellular space] => Sodium [cytosol] + L-proline [cytosol]. Na+/Proline-L Symporter, encoded by g.2185.peg.1679.
- ATP [cytosol] + H2O [cytosol] + Putrescine [extracellular space] => ADP [cytosol] + H+ [cytosol] + phosphate [cytosol] + Putrescine [cytosol]. Putrescine-ABC transport (EC 3.6.3.31), encoded by unknown genes and g.2185.peg.728 and g.2185.peg.657 and unknown gene and g.2185.peg.727.
- ATP [cytosol] + H2O [cytosol] + Pyridoxamine [extracellular space] => ADP [cytosol] + H+ [cytosol] + phosphate [cytosol] + Pyridoxamine [cytosol]. Pyridoxamine transport via ECF transporter, no gene assigned.
- ATP [cytosol] + H2O [cytosol] + Pyridoxine [extracellular space] => ADP [cytosol] + H+ [cytosol] + phosphate [cytosol] + Pyridoxine [cytosol]. Pyridoxine transport via ECF transporter, no gene assigned.
- ATP [cytosol] + H2O [cytosol] + Pyridoxal [extracellular space] => ADP [cytosol] + H+ [cytosol] + phosphate [cytosol] + Pyridoxal [cytosol]. Pyridoxal transport via ECF transporter, no gene assigned.
- ATP [cytosol] + H2O [cytosol] + Ubiquinone-8 [extracellular space] => ADP [cytosol] + H+ [cytosol] + phosphate [cytosol] + Ubiquinone-8 [cytosol]. Ubiquinone-8 uptake via ABC transporter, no gene assigned.
- Phosphoenolpyruvate [cytosol] + Salicin [extracellular space] => pyruvate [cytosol] + Salicin 6-phosphate [cytosol]. salicin transport via PEP:Pyr PTS, encoded by unknown gene and g.2185.peg.648 and unknown genes.
- Phosphoenolpyruvate [cytosol] + D-glucitol [extracellular space] => pyruvate [cytosol] + D-Sorbitol 6-phosphate [cytosol]. D sorbitol transport via PEPPyr PTS, encoded by unknown genes and g.2185.peg.648.
- H+ [extracellular space] + L-serine [extracellular space] <=> H+ [cytosol] + L-serine [cytosol]. L-serine reversible transport via proton symport, no gene assigned.
- ATP [cytosol] + H2O [cytosol] + Siroheme [extracellular space] => ADP [cytosol] + H+ [cytosol] + phosphate [cytosol] + Siroheme [cytosol]. Siroheme transport via ABC system, no gene assigned.
- H+ [extracellular space] + sulfate [extracellular space] <=> H+ [cytosol] + sulfate [cytosol]. sulfate transport in via proton symport, no gene assigned.
- ATP [cytosol] + H2O [cytosol] + Spermidine [extracellular space] => ADP [cytosol] + H+ [cytosol] + phosphate [cytosol] + Spermidine [cytosol]. spermidine transport via ABC system (EC 3.6.3.31), encoded by unknown gene and g.2185.peg.727 and unknown genes and g.2185.peg.657 and unknown gene and g.2185.peg.728.
- H+ [cytosol] + serotonin(1+) [cytosol] => H+ [extracellular space] + serotonin(1+) [extracellular space]. Dopamine transport out via proton symport, no gene assigned.
- H+ [extracellular space] + Succinate [extracellular space] <=> H+ [cytosol] + Succinate [cytosol]. succinate transport via proton symport, encoded by g.2185.peg.209.
- Phosphoenolpyruvate [cytosol] + Sucrose [extracellular space] => pyruvate [cytosol] + Sucrose 6-phosphate [cytosol]. sucrose transport via PEP:Pyr PTS, encoded by unknown genes and g.2185.peg.648 and unknown gene.
- ATP [cytosol] + H2O [cytosol] + sulfate [extracellular space] => ADP [cytosol] + H+ [cytosol] + phosphate [cytosol] + sulfate [cytosol]. sulfate transport via ABC system (EC 3.6.3.25), encoded by g.2185.peg.681 and g.2185.peg.485 and g.2185.peg.242 and g.2185.peg.272.
- ATP [cytosol] + H2O [cytosol] + Taurine [extracellular space] => ADP [cytosol] + H+ [cytosol] + phosphate [cytosol] + Taurine [cytosol]. taurine transport via ABC system (EC 3.6.3.36), encoded by g.2185.peg.706.
- H+ [extracellular space] + Thymidine [extracellular space] <=> H+ [cytosol] + Thymidine [cytosol]. Thymidine Transport in via Proton Symport Reversible, no gene assigned.
- ATP [cytosol] + H2O [cytosol] + Thiamin [extracellular space] => ADP [cytosol] + H+ [cytosol] + phosphate [cytosol] + Thiamin [cytosol]. thiamine transport via ABC system, encoded by g.2185.peg.79 and g.2185.peg.535 and unknown gene.
- H+ [extracellular space] + L-threonine [extracellular space] <=> H+ [cytosol] + L-threonine [cytosol]. L-threonine reversible transport via proton symport, no gene assigned.
- Phosphoenolpyruvate [cytosol] + Trehalose [extracellular space] => pyruvate [cytosol] + alpha,alpha-Trehalose 6-phosphate [cytosol]. trehalose transport via PEP:Pyr PTS (EC 2.7.1.69), encoded by unknown genes and g.2185.peg.648 and unknown gene.
- H+ [extracellular space] + L-tryptophan [extracellular space] <=> H+ [cytosol] + L-tryptophan [cytosol]. L-tryptophan reversible transport via proton symport, encoded by g.2185.peg.1944.
- H+ [cytosol] + tryptaminium [cytosol] => H+ [extracellular space] + tryptaminium [extracellular space]. Tryptamine transport out via proton symport, no gene assigned.
- ATP [cytosol] + H2O [cytosol] + thiosulfate(2-) [extracellular space] => ADP [cytosol] + H+ [cytosol] + phosphate [cytosol] + thiosulfate(2-) [cytosol]. thiosulfate transport via ABC system (EC 3.6.3.25), encoded by g.2185.peg.242 or g.2185.peg.681.
- H+ [extracellular space] + tetradecanoate (n-C14:0) [extracellular space] => H+ [cytosol] + tetradecanoate (n-C14:0) [cytosol]. Tetradecanoate transport via proton symport, encoded by g.2185.peg.30.
- H+ [extracellular space] + tyraminium [extracellular space] <=> H+ [cytosol] + tyraminium [cytosol]. Tyramine transport in via proton symport reversible, no gene assigned.
- H+ [extracellular space] + L-tyrosine [extracellular space] <=> H+ [cytosol] + L-tyrosine [cytosol]. L-tyrosine reversible transport via proton symport, no gene assigned.
- H+ [extracellular space] + uracil [extracellular space] => H+ [cytosol] + uracil [cytosol]. uracil transport in via proton symport, encoded by g.2185.peg.66.
- H+ [extracellular space] + Uridine [extracellular space] <=> H+ [cytosol] + Uridine [cytosol]. Uridine Transport in via Proton Symport Reversible, no gene assigned.
- H+ [extracellular space] + L-valine [extracellular space] <=> H+ [cytosol] + L-valine [cytosol]. L-valine reversible transport via proton symport, encoded by g.2185.peg.1626.
- H+ [extracellular space] + Xanthine [extracellular space] => H+ [cytosol] + Xanthine [cytosol]. xanthine transport in via proton symport, encoded by g.2185.peg.1966.
- L-glutamate(1-) [extracellular space] + Sodium [extracellular space] => L-glutamate(1-) [cytosol] + Sodium [cytosol]. Major Facilitator (Mfs) Tcdb:2.A.18.6.3, encoded by g.2185.peg.1465.
- Chloride [extracellular space] <=> Chloride [cytosol]. Major Facilitator(MFS) TCDB:2.A.1.14.6, encoded by g.2185.peg.1508 or g.2185.peg.2618.
- Cadmium [cytosol] + H+ [extracellular space] + potassium [extracellular space] <=> Cadmium [extracellular space] + H+ [cytosol] + potassium [cytosol]. cadmium transport out via antiport, reversible, encoded by g.2185.peg.2659.
- potassium [extracellular space] <=> potassium [cytosol]. potassium transport via uniport reversible (facilitated diffusion), encoded by g.2185.peg.1500.
- H+ [extracellular space] + potassium [cytosol] => H+ [cytosol] + potassium [extracellular space]. potassium proton antiporter irreversible, encoded by g.2185.peg.2734 or g.2185.peg.2181.
- H+ [extracellular space] + potassium [extracellular space] + Zinc [cytosol] <=> H+ [cytosol] + potassium [cytosol] + Zinc [extracellular space]. Zinc transport out via antiport, encoded by g.2185.peg.2659.
- ATP [cytosol] + H2O [cytosol] + Zinc [extracellular space] => ADP [cytosol] + H+ [cytosol] + phosphate [cytosol] + Zinc [cytosol]. zinc transport via ABC system (EC 3.6.3.5), encoded by g.2185.peg.1490 and g.2185.peg.2503 and g.2185.peg.2579.
- ATP [cytosol] + H2O [cytosol] + magnesium [extracellular space] => ADP [cytosol] + H+ [cytosol] + magnesium [cytosol] + phosphate [cytosol]. magnesium transport via ABC system (EC 3.6.3.2), encoded by unknown gene.
- magnesium [cytosol] <=> magnesium [extracellular space]. magnesium transport in/out via permease (no H+), encoded by g.2185.peg.2224 or g.2185.peg.1066.
- propionate [cytosol] => propionate [extracellular space]. propionate transporter, irreversible, no gene assigned.
- H+ [extracellular space] + propionate [extracellular space] => H+ [cytosol] + propionate [cytosol]. propionate transport in via proton symport irreversible, no gene assigned.
- H+ [cytosol] + propionate [cytosol] <=> H+ [extracellular space] + propionate [extracellular space]. Propionate transport via proton symport reversible, no gene assigned.